KBase model GCF_000238215.1: Transport, Inner Membrane
Organism: Tannerella forsythia 92A2
7 reactions and 11 genes.
The model file names no subsystems; reactions are grouped by the subsystem or pathway that their identifiers have in BiGG, VMH, KEGG or MetaCyc, so a group may be only a fragment of its pathway.

1. Cob(1)alamin transport via ABC system, EC 3.6.3.33
   H2O [cytosol] + ATP [cytosol] + Cbl [extracellular space] -> ADP [cytosol] + Phosphate [cytosol] + H+ [cytosol] + Cbl [cytosol]
   Genes: BFO_RS08250 and BFO_RS00070 and BFO_RS00080 and BFO_RS09635 and BFO_RS13530 and BFO_RS13540 and BFO_RS00075

2. D-xylose transport in via proton symport
   H+ [extracellular space] + Xylose [extracellular space] <-> H+ [cytosol] + Xylose [cytosol]
   Genes: xylE and BFO_RS04490

3. D-glucuronate transport via proton symport, reversible, EC 2.A.1.14.-
   H+ [extracellular space] + Glucuronate [extracellular space] <-> H+ [cytosol] + Glucuronate [cytosol]
   Genes: BFO_RS09965

4. D-galacturonate transport via proton symport, reversible, EC 2.A.1.14.-
   H+ [extracellular space] + D-Galacturonate [extracellular space] <-> H+ [cytosol] + D-Galacturonate [cytosol]
   Genes: BFO_RS09965

5. L-rhamnose transport via proton symport
   H+ [extracellular space] + L-Rhamnose [extracellular space] <-> H+ [cytosol] + L-Rhamnose [cytosol]
   Genes: BFO_RS00985

6. manganese transport in via proton symport, EC 2.A.55.-.-
   Mn2+ [extracellular space] + H+ [extracellular space] -> Mn2+ [cytosol] + H+ [cytosol]

7. D-glucose transport via PEP:Pyr PTS
   D-Glucose [extracellular space] + Phosphoenolpyruvate [cytosol] -> Pyruvate [cytosol] + D-glucose-6-phosphate [cytosol]

Genes: BFO_RS08250, BFO_RS00070, BFO_RS00080, BFO_RS09635, BFO_RS13530, BFO_RS13540, BFO_RS00075, xylE, BFO_RS04490, BFO_RS09965, BFO_RS00985